Pathway: Pantothenate and CoA biosynthesis - Pseudomonas aeruginosa LES431
KEGG pathway pael00770
Organism: Pseudomonas aeruginosa LES431 (Prokaryotes > Bacteria > other Gammaproteobacteria > Pseudomonas)
The steps and any description are KEGG's general ones. This genome's genes are matched to them by orthology.
Class: Metabolism > Metabolism of cofactors and vitamins

## Pantothenate biosynthesis, valine/L-aspartate => pantothenate (module M00119, complete in this genome)
1) L-Valine <=> 3-Methyl-2-oxobutanoic acid. L-Valine + 2-Oxoglutarate <=> 3-Methyl-2-oxobutanoic acid + L-Glutamate (R01214, EC 2.6.1.42). Catalysed by branched-chain amino acid aminotransferase: T223_27645.
2) 3-Methyl-2-oxobutanoic acid => 2-Dehydropantoate. 5,10-Methylenetetrahydrofolate + 3-Methyl-2-oxobutanoic acid + H2O <=> Tetrahydrofolate + 2-Dehydropantoate (R01226, EC 2.1.2.11). Catalysed by 3-methyl-2-oxobutanoate hydroxymethyltransferase: T223_19085, T223_26170.
3) 2-Dehydropantoate <=> (R)-Pantoate. (R)-Pantoate + NADP+ <=> 2-Dehydropantoate + NADPH + H+ (R02472, EC 1.1.1.169). Catalysed by 2-dehydropantoate 2-reductase: T223_18290, T223_24395.
4) New starting compound: L-Aspartate => beta-Alanine. L-Aspartate <=> beta-Alanine + CO2 (R00489, EC 4.1.1.11). Catalysed by aspartate 1-decarboxylase: T223_26180.
5) (R)-Pantoate + beta-Alanine => Pantothenate. ATP + (R)-Pantoate + beta-Alanine <=> AMP + Diphosphate + Pantothenate (R02473, EC 6.3.2.1). Catalysed by pantoate--beta-alanine ligase: panC (T223_26175).

## Coenzyme A biosynthesis, pantothenate => CoA (module M00120, complete in this genome)
1) Pantothenate => D-4'-Phosphopantothenate. ATP + Pantothenate <=> ADP + D-4'-Phosphopantothenate (R03018, EC 2.7.1.33). Catalysed by type III pantothenate kinase: T223_03335.
2) D-4'-Phosphopantothenate => (R)-4'-Phosphopantothenoyl-L-cysteine. CTP + D-4'-Phosphopantothenate + L-Cysteine <=> CMP + Diphosphate + (R)-4'-Phosphopantothenoyl-L-cysteine (R04231, EC 6.3.2.5). Catalysed by phosphopantothenoylcysteine decarboxylase / phosphopantothenate---cysteine ligase: T223_29215.
3) (R)-4'-Phosphopantothenoyl-L-cysteine => Pantetheine 4'-phosphate. (R)-4'-Phosphopantothenoyl-L-cysteine <=> Pantetheine 4'-phosphate + CO2 (R03269, EC 4.1.1.36). Catalysed by phosphopantothenoylcysteine decarboxylase / phosphopantothenate---cysteine ligase: T223_29215.
4) Pantetheine 4'-phosphate <=> Dephospho-CoA. ATP + Pantetheine 4'-phosphate <=> Diphosphate + Dephospho-CoA (R03035, EC 2.7.7.3). Catalysed by pantetheine-phosphate adenylyltransferase: T223_01830.
5) Dephospho-CoA => CoA. ATP + Dephospho-CoA <=> ADP + CoA (R00130, EC 2.7.1.24). Catalysed by dephospho-CoA kinase: coaE (T223_25070).

## Pyrimidine degradation, uracil => beta-alanine, thymine => 3-aminoisobutanoate (module M00046, complete in this genome)
1) Uracil <=> 5,6-Dihydrouracil. 5,6-Dihydrouracil + NAD+ <=> Uracil + NADH + H+ (R00977, EC 1.3.1.1). Catalysed by dihydropyrimidine dehydrogenase (NAD+) subunit PreT: T223_02225; dihydropyrimidine dehydrogenase (NAD+) subunit PreA: T223_02220.
2) 5,6-Dihydrouracil => 3-Ureidopropionate. 5,6-Dihydrouracil + H2O <=> 3-Ureidopropionate (R02269, EC 3.5.2.2). Catalysed by dihydropyrimidinase: T223_02230.
3) 3-Ureidopropionate => beta-Alanine. 3-Ureidopropionate + H2O <=> beta-Alanine + CO2 + Ammonia (R00905, EC 3.5.1.6). Catalysed by beta-ureidopropionase / N-carbamoyl-L-amino-acid hydrolase: T223_02240.
4) New starting compound: Thymine => (R)-5,6-Dihydrothymine. (R)-5,6-Dihydrothymine + NAD+ <=> Thymine + NADH + H+ (R11026, EC 1.3.1.1). Catalysed by dihydropyrimidine dehydrogenase (NAD+) subunit PreT: T223_02225; dihydropyrimidine dehydrogenase (NAD+) subunit PreA: T223_02220.
5) (R)-5,6-Dihydrothymine => (R)-3-Ureidoisobutyrate. (R)-5,6-Dihydrothymine + H2O <=> (R)-3-Ureidoisobutyrate (R03055, EC 3.5.2.2). Catalysed by dihydropyrimidinase: T223_02230.
6) (R)-3-Ureidoisobutyrate => (R)-3-Amino-2-methylpropanoate. (R)-3-Ureidoisobutyrate + H2O <=> (R)-3-Amino-2-methylpropanoate + CO2 + Ammonia (R04666, EC 3.5.1.6). Catalysed by beta-ureidopropionase / N-carbamoyl-L-amino-acid hydrolase: T223_02240.

## Further reactions
* 3-Aminopropanal => beta-Alanine. 3-Aminopropanal + NAD+ + H2O <=> beta-Alanine + NADH + H+ (R00904, EC 1.2.1.3). Catalysed by aldehyde dehydrogenase (NAD+): T223_27055.
* Pantetheine 4'-phosphate <=> Dephospho-CoA. Dephospho-CoA + H2O <=> Pantetheine 4'-phosphate + AMP (R03036, EC 3.6.1.9). Catalysed by nucleoside triphosphate diphosphatase: T223_22380.
* CoA + Apo-[acyl-carrier protein] => Acyl-carrier protein + Adenosine 3',5'-bisphosphate. CoA + Apo-[acyl-carrier protein] <=> Adenosine 3',5'-bisphosphate + Acyl-carrier protein (R01625, EC 2.7.8.7). Catalysed by enterobactin synthetase component D / holo-[acyl-carrier protein] synthase: T223_21240.
* Acyl-carrier protein => Pantetheine 4'-phosphate + Apo-[acyl-carrier protein]. Acyl-carrier protein + H2O <=> Pantetheine 4'-phosphate + Apo-[acyl-carrier protein] (R01623, EC 3.1.4.14). Catalysed by acyl carrier protein phosphodiesterase: T223_24165.
* Pyruvate => (S)-2-Acetolactate. (S)-2-Acetolactate + CO2 <=> 2 Pyruvate (R00226, EC 2.2.1.6). Catalysed by acetolactate synthase I/II/III large subunit: T223_03855, T223_16790, T223_20415, T223_25995; acetolactate synthase I/III small subunit: T223_25990.
* (S)-2-Acetolactate => (R)-2,3-Dihydroxy-3-methylbutanoate. (R)-2,3-Dihydroxy-3-methylbutanoate + NADP+ <=> (S)-2-Acetolactate + NADPH + H+ (R04439, EC 1.1.1.86). Catalysed by ketol-acid reductoisomerase: T223_25985.
* (R)-2,3-Dihydroxy-3-methylbutanoate => 3-Methyl-2-oxobutanoic acid. (R)-2,3-Dihydroxy-3-methylbutanoate <=> 3-Methyl-2-oxobutanoic acid + H2O (R04441, EC 4.2.1.9). Catalysed by dihydroxy-acid dehydratase: T223_01780.
* Pantetheine => Pantetheine 4'-phosphate. ATP + Pantetheine <=> ADP + Pantetheine 4'-phosphate (R02971, EC 2.7.1.33). Catalysed by type III pantothenate kinase: T223_03335.
* N-((R)-Pantothenoyl)-L-cysteine => (R)-4'-Phosphopantothenoyl-L-cysteine. ATP + N-((R)-Pantothenoyl)-L-cysteine <=> ADP + (R)-4'-Phosphopantothenoyl-L-cysteine (R04391, EC 2.7.1.33). Catalysed by type III pantothenate kinase: T223_03335.

## Other genes on the map
* /: holo-[acyl-carrier protein] synthase [EC:6.3.2.14 2.7.8.7]

## Modules complete in this genome
* Valine/isoleucine biosynthesis, pyruvate => valine / 2-oxobutanoate => isoleucine (M00019)
* Pyrimidine degradation, uracil => beta-alanine, thymine => 3-aminoisobutanoate (M00046)
* Pantothenate biosynthesis, valine/L-aspartate => pantothenate (M00119)
* Coenzyme A biosynthesis, pantothenate => CoA (M00120)
